One subsystem of Lactobacillus rhamnosus strain Lrh17 (Tjmoutinho/Lactobacillus), a genome-scale metabolic model of Lacticaseibacillus rhamnosus: 3 reactions and 5 genes.
The model file names no subsystems; reactions are grouped by the subsystem or pathway that their identifiers have in BiGG, VMH, KEGG or MetaCyc, so a group may be only a fragment of its pathway.

reaction | equation | compartment | EC | gene rule | PMID
glycerol:NAD+ 2-oxidoreductase | NAD + Glycerol <-> NADH + H+ + Glycerone | cytosol | 1.1.1.6 | 47715_._165_._peg_._1965 or 47715_._165_._peg_._1965 | -
ATP:glycerol 3-phosphotransferase | ATP + Glycerol <-> ADP + H+ + Glycerol-3-phosphate | cytosol | 2.7.1.30 | 47715_._165_._peg_._2877 or 47715_._165_._peg_._610 | -
Glycerol:NAD+ oxidoreductase | NAD + Glycerol <-> NADH + H+ + D-Glyceraldehyde | cytosol | 1.1.1.-, 1.1.1.1, 1.1.1.21 | 47715_._165_._peg_._2496 or 47715_._165_._peg_._775 | -

Subsystem: Glycerolipid metabolism